A KEGG organism pathway
Organism: Phenylobacterium zucineum (Prokaryotes > Bacteria > Alphaproteobacteria > Phenylobacterium) (part 2 of 3)
Derived from the reference map by orthology, which does not show that the pathway is active here.

Reaction sequence 15:
Step 4: 2-Polyprenylphenol <=> 2-Polyprenyl-6-hydroxyphenol. 2-Polyprenylphenol + Prephenate + Acceptor <=> 2-Polyprenyl-6-hydroxyphenol + Phenylpyruvate + CO2 + Reduced acceptor (R13439, EC 1.97.1.15). Catalysed by 2-(all-trans-polyprenyl)phenol 6-hydroxylase (prephenate) UbiU: PHZ_c0680; 2-(all-trans-polyprenyl)phenol 6-hydroxylase (prephenate) UbiV: PHZ_c0679.
Step 5: 2-Polyprenyl-6-hydroxyphenol <=> 2-Polyprenyl-6-methoxyphenol. Reaction R08769 (ubiG), as in step 5 of reaction sequence 14.
Step 6: 2-Polyprenyl-6-methoxyphenol <=> 2-Methoxy-6-all-trans-polyprenyl-1,4-benzoquinol. 2-Polyprenyl-6-methoxyphenol + Prephenate + Acceptor <=> 2-Methoxy-6-all-trans-polyprenyl-1,4-benzoquinol + Phenylpyruvate + CO2 + Reduced acceptor (R13440, EC 1.97.1.15). Catalysed by 2-(all-trans-polyprenyl)phenol 6-hydroxylase (prephenate) UbiU: PHZ_c0680; 2-(all-trans-polyprenyl)phenol 6-hydroxylase (prephenate) UbiV: PHZ_c0679.
Step 7: 2-Methoxy-6-all-trans-polyprenyl-1,4-benzoquinol <=> 5-Methoxy-2-methyl-3-(all-trans-polyprenyl)benzene-1,4-diol. Reaction R09737 (ubiE), as in step 7 of reaction sequence 14.
Step 8: 5-Methoxy-2-methyl-3-(all-trans-polyprenyl)benzene-1,4-diol <=> 3-Demethylubiquinol. 5-Methoxy-2-methyl-3-(all-trans-polyprenyl)benzene-1,4-diol + Prephenate + Acceptor <=> 3-Demethylubiquinol + Phenylpyruvate + CO2 + Reduced acceptor (R13441, EC 1.97.1.15). Catalysed by 2-(all-trans-polyprenyl)phenol 6-hydroxylase (prephenate) UbiU: PHZ_c0680; 2-(all-trans-polyprenyl)phenol 6-hydroxylase (prephenate) UbiV: PHZ_c0679.
Step 9: 3-Demethylubiquinol <=> Ubiquinol. Reaction R12657 (ubiG), as in step 9 of reaction sequence 14.

Reaction sequence 16 (genes listed for only part of it):
Step 1: GTP <=> 2,5-Diamino-6-(5-phospho-D-ribosylamino)pyrimidin-4(3H)-one. GTP + 4 H2O <=> Formate + 2,5-Diamino-6-(5-phospho-D-ribosylamino)pyrimidin-4(3H)-one + 2 Orthophosphate (R00425, EC 3.5.4.25). Catalysed by 3,4-dihydroxy 2-butanone 4-phosphate synthase / GTP cyclohydrolase II: ribAB (PHZ_c3296).
Step 2: 2,5-Diamino-6-(5-phospho-D-ribosylamino)pyrimidin-4(3H)-one <=> 5-Amino-6-(5'-phosphoribosylamino)uracil. Reaction R03459. No gene is listed for this step.
Step 3: 5-Amino-6-(5'-phosphoribosylamino)uracil <=> 5-Amino-6-(5'-phospho-D-ribitylamino)uracil. Reaction R03458. No gene is listed for this step.
Step 4: 5-Amino-6-(5'-phospho-D-ribitylamino)uracil <=> 5-Amino-6-(1-D-ribitylamino)uracil. Reaction R07280. No gene is listed for this step.
Step 5: New starting compound: D-Ribulose 5-phosphate <=> L-3,4-Dihydroxybutan-2-one 4-phosphate. D-Ribulose 5-phosphate <=> L-3,4-Dihydroxybutan-2-one 4-phosphate + Formate (R07281, EC 4.1.99.12). Catalysed by 3,4-dihydroxy 2-butanone 4-phosphate synthase / GTP cyclohydrolase II: ribAB.
Step 6: 5-Amino-6-(1-D-ribitylamino)uracil + L-3,4-Dihydroxybutan-2-one 4-phosphate <=> 6,7-Dimethyl-8-(D-ribityl)lumazine. 5-Amino-6-(1-D-ribitylamino)uracil + L-3,4-Dihydroxybutan-2-one 4-phosphate <=> 6,7-Dimethyl-8-(D-ribityl)lumazine + 2 H2O + Orthophosphate (R04457, EC 2.5.1.78). Catalysed by 6,7-dimethyl-8-ribityllumazine synthase: ribH (PHZ_c1669), PHZ_c1938.
Step 7: 6,7-Dimethyl-8-(D-ribityl)lumazine <=> Riboflavin. 2 6,7-Dimethyl-8-(D-ribityl)lumazine <=> Riboflavin + 5-Amino-6-(1-D-ribitylamino)uracil (R00066, EC 2.5.1.9). Catalysed by riboflavin synthase: ribE (PHZ_c1670).
Step 8: Riboflavin <=> FMN. ATP + Riboflavin <=> ADP + FMN (R00549, EC 2.7.1.26). Catalysed by riboflavin kinase / FMN adenylyltransferase: ribF (PHZ_c3160).
Step 9: FMN <=> FAD. ATP + FMN <=> Diphosphate + FAD (R00161, EC 2.7.7.2). Catalysed by riboflavin kinase / FMN adenylyltransferase: ribF.

Reaction sequence 17 (genes listed for only part of it):
Step 1: L-Glutamyl-tRNA(Glu) <=> (S)-4-Amino-5-oxopentanoate. Reaction R04109. No gene is listed for this step.
Step 2: (S)-4-Amino-5-oxopentanoate <=> 5-Aminolevulinate. Reaction R02272 (PHZ_c2109, hemL), as in step 3 of reaction sequence 10.
Step 3: 5-Aminolevulinate <=> Porphobilinogen. Reaction R00036 (hemB), as in step 4 of reaction sequence 10.
Step 4: Porphobilinogen <=> Hydroxymethylbilane. Reaction R00084 (hemC), as in step 5 of reaction sequence 10.
Step 5: Hydroxymethylbilane <=> Uroporphyrinogen III. Reaction R03165 (hemD), as in step 6 of reaction sequence 10.
Step 6: Uroporphyrinogen III <=> Precorrin 2. 2 S-Adenosyl-L-methionine + Uroporphyrinogen III <=> 2 S-Adenosyl-L-homocysteine + Precorrin 2 (R03194, EC 2.1.1.107). Catalysed by uroporphyrin-III C-methyltransferase: PHZ_c0972, PHZ_c2044.
Step 7: Precorrin 2 <=> Sirohydrochlorin. Precorrin 2 + NAD+ <=> Sirohydrochlorin + NADH + H+ (R03947, EC 1.3.1.76). Catalysed by precorrin-2 dehydrogenase: ysG (PHZ_c0287).
Step 8: Sirohydrochlorin <=> Siroheme. Reaction R02864. No gene is listed for this step.

Reaction sequence 18 (genes listed for only part of it):
Step 1: L-Valine <=> 3-Methyl-2-oxobutanoic acid. Reaction R01214 (PHZ_c2017, ilvE), as in step 5 of reaction sequence 1.
Step 2: 3-Methyl-2-oxobutanoic acid <=> 2-Dehydropantoate. 5,10-Methylenetetrahydrofolate + 3-Methyl-2-oxobutanoic acid + H2O <=> Tetrahydrofolate + 2-Dehydropantoate (R01226, EC 2.1.2.11). Catalysed by 3-methyl-2-oxobutanoate hydroxymethyltransferase: panB (PHZ_c1533).
Step 3: 2-Dehydropantoate <=> (R)-Pantoate. Reaction R02472. No gene is listed for this step.
Step 4: New starting compound: L-Aspartate <=> beta-Alanine. L-Aspartate <=> beta-Alanine + CO2 (R00489, EC 4.1.1.11). Catalysed by aspartate 1-decarboxylase: panD (PHZ_c2569).
Step 5: (R)-Pantoate + beta-Alanine <=> Pantothenate. ATP + (R)-Pantoate + beta-Alanine <=> AMP + Diphosphate + Pantothenate (R02473, EC 6.3.2.1). Catalysed by pantoate--beta-alanine ligase: panC (PHZ_c1293).

Reaction sequence 19 (genes listed for only part of it):
Step 1: Dimethylallyl diphosphate + Isopentenyl diphosphate <=> Geranyl diphosphate. Dimethylallyl diphosphate + Isopentenyl diphosphate <=> Diphosphate + Geranyl diphosphate (R01658, EC 2.5.1.1). Catalysed by farnesyl diphosphate synthase: ispA (PHZ_c0911).
Step 2: Geranyl diphosphate + Isopentenyl diphosphate <=> trans,trans-Farnesyl diphosphate. Geranyl diphosphate + Isopentenyl diphosphate <=> Diphosphate + trans,trans-Farnesyl diphosphate (R02003, EC 2.5.1.10). Catalysed by farnesyl diphosphate synthase: ispA.
Step 3: trans,trans-Farnesyl diphosphate + Isopentenyl diphosphate <=> Geranylgeranyl diphosphate. Reaction R02061. No gene is listed for this step.

Further reactions:
- Geranylgeranyl diphosphate <=> Prephytoene diphosphate. 2 Geranylgeranyl diphosphate <=> Diphosphate + Prephytoene diphosphate (R02065, EC 2.5.1.32). Catalysed by 15-cis-phytoene synthase: crtB (PHZ_c1950).
- Prephytoene diphosphate <=> 15-cis-Phytoene. Prephytoene diphosphate <=> Diphosphate + 15-cis-Phytoene (R04218, EC 2.5.1.32). Catalysed by 15-cis-phytoene synthase: crtB.
- Acetyl-CoA <=> Acetoacetyl-CoA. 2 Acetyl-CoA <=> CoA + Acetoacetyl-CoA (R00238, EC 2.3.1.9). Catalysed by acetyl-CoA C-acetyltransferase: phbA (PHZ_c0431), PHZ_c0760, PHZ_c0793, PHZ_c1098, PHZ_c1574, PHZ_c2007, PHZ_c2363, PHZ_c2504, PHZ_c2525, PHZ_c3218, PHZ_c3245.
- trans-Anhydromevalonate 5-phosphate <=> Isopentenyl phosphate. trans-Anhydromevalonate 5-phosphate <=> Isopentenyl phosphate + CO2 (R12895, EC 4.1.1.126). Catalysed by flavin prenyltransferase: ubiX.
- 2-Phosphoglycolate <=> Glycolate. 2-Phosphoglycolate + H2O <=> Glycolate + Orthophosphate (R01334, EC 3.1.3.18). Catalysed by phosphoglycolate phosphatase: gph (PHZ_c1991).
- Glycolate + Oxygen <=> Glyoxylate + Hydrogen peroxide (R00475, EC 1.1.3.15). Catalysed by glycolate dehydrogenase FAD-linked subunit: PHZ_c3021; glycolate dehydrogenase FAD-binding subunit: PHZ_c3020; glycolate dehydrogenase iron-sulfur subunit: PHZ_c3019.
- Glycine <=> L-Serine. 5,10-Methylenetetrahydrofolate + Glycine + H2O <=> Tetrahydrofolate + L-Serine (R00945, EC 2.1.2.1). Catalysed by glycine hydroxymethyltransferase: glyA (PHZ_c1675).
- Hydroxypyruvate <=> D-Glycerate. D-Glycerate + NAD+ <=> Hydroxypyruvate + NADH + H+ (R01388, EC 1.1.1.26, 1.1.1.81). Catalysed by glyoxylate reductase: PHZ_c0031; glyoxylate/hydroxypyruvate reductase: PHZ_c2003.
- Hydroxypyruvate <=> D-Glycerate. D-Glycerate + NADP+ <=> Hydroxypyruvate + NADPH + H+ (R01392, EC 1.1.1.79, 1.1.1.81). Catalysed by glyoxylate/hydroxypyruvate reductase: PHZ_c2003.
- D-Glycerate <=> 3-Phospho-D-glycerate. ATP + D-Glycerate <=> ADP + 3-Phospho-D-glycerate (R01514, EC 2.7.1.31). Catalysed by D-glycerate 3-kinase: PHZ_c1633.
- Glycine <=> Ammonia. Glycine + Tetrahydrofolate + NAD+ <=> 5,10-Methylenetetrahydrofolate + Ammonia + CO2 + NADH + H+ (R01221, EC 1.4.1.27). Catalysed by glycine cleavage system P protein (glycine dehydrogenase) subunit 1: PHZ_c0590; glycine cleavage system P protein (glycine dehydrogenase) subunit 2: gcvP (PHZ_c0589); dihydrolipoyl dehydrogenase: PHZ_c1739, lpdA (PHZ_c3337); glycine cleavage system T protein (aminomethyltransferase): gcvT (PHZ_c0592); glycine cleavage system H protein: PHZ_c0591.
- Demethylmenaquinol <=> Menaquinol. Demethylmenaquinol + S-Adenosyl-L-methionine <=> Menaquinol + S-Adenosyl-L-homocysteine (R09736, EC 2.1.1.163). Catalysed by demethylmenaquinone methyltransferase / 2-methoxy-6-polyprenyl-1,4-benzoquinol methylase: ubiE.
- D-Mannose 6-phosphate <=> D-Mannose 1-phosphate (R01818, EC 5.4.2.8). Catalysed by phosphomannomutase / phosphoglucomutase: PHZ_c2960.
- Glycine <=> 5-Aminolevulinate. Succinyl-CoA + Glycine <=> 5-Aminolevulinate + CoA + CO2 (R00830, EC 2.3.1.37). Catalysed by 5-aminolevulinate synthase: hemA (PHZ_c1677), PHZ_c2795.
- Anthraniloyl-CoA <=> 2-Methylquinolin-4-ol. Anthraniloyl-CoA + 2 Malonyl-CoA <=> 2-Methylquinolin-4-ol + 3 CO2 + 3 CoA (R12049, EC 2.3.1.-). Catalysed by acyl carrier protein: acpP (PHZ_c1559), PHZ_c2052.
- Indoleglycerol phosphate <=> Indole. Indoleglycerol phosphate <=> Indole + D-Glyceraldehyde 3-phosphate (R02340, EC 4.2.1.20). Catalysed by tryptophan synthase alpha chain: trpA; tryptophan synthase beta chain: trpB.
- L-Methionine <=> S-Adenosyl-L-methionine. Orthophosphate + Diphosphate + S-Adenosyl-L-methionine <=> ATP + L-Methionine + H2O (R00177, EC 2.5.1.6). Catalysed by S-adenosylmethionine synthetase: metK (PHZ_c3448), PHZ_p0200.
- L-Tryptophan <=> 7-Chloro-L-tryptophan. L-Tryptophan + FADH2 + Cl- + Oxygen + H+ <=> 7-Chloro-L-tryptophan + FAD + 2 H2O (R09570, EC 1.14.19.9). Catalysed by tryptophan 7-halogenase: PHZ_c2922.
- Prephenate <=> Phenylpyruvate. Prephenate <=> Phenylpyruvate + H2O + CO2 (R01373, EC 4.2.1.51). Catalysed by prephenate dehydratase: pheA (PHZ_c0362).
- Phenylpyruvate <=> L-Phenylalanine. L-Phenylalanine + 2-Oxoglutarate <=> Phenylpyruvate + L-Glutamate (R00694, EC 2.6.1.1, 2.6.1.9). Catalysed by aspartate aminotransferase: asp (PHZ_c2292); histidinol-phosphate aminotransferase: hisC.
- L-Arogenate <=> L-Phenylalanine. L-Arogenate <=> L-Phenylalanine + H2O + CO2 (R00691, EC 4.2.1.51). Catalysed by prephenate dehydratase: pheA.
- L-Glutamate + L-Cysteine => gamma-L-Glutamyl-L-cysteine. ATP + L-Glutamate + L-Cysteine <=> ADP + Orthophosphate + gamma-L-Glutamyl-L-cysteine (R00894, EC 6.3.2.2). Catalysed by glutamate---cysteine ligase: PHZ_c0536.
- trans,trans-Farnesyl diphosphate <=> di-trans,poly-cis-Undecaprenyl diphosphate. trans,trans-Farnesyl diphosphate + 8 Isopentenyl diphosphate <=> di-trans,poly-cis-Undecaprenyl diphosphate + 8 Diphosphate (R06447, EC 2.5.1.31). Catalysed by undecaprenyl diphosphate synthase: uppS (PHZ_c1776).
- trans,trans-Farnesyl diphosphate <=> all-trans-Octaprenyl diphosphate. trans,trans-Farnesyl diphosphate + 5 Isopentenyl diphosphate <=> all-trans-Octaprenyl diphosphate + 5 Diphosphate (R09248, EC 2.5.1.90). Catalysed by octaprenyl-diphosphate synthase: PHZ_c0781.
- Acyl-carrier protein + Malonyl-CoA <=> Malonyl-[acyl-carrier protein]. Malonyl-CoA + Acyl-carrier protein <=> CoA + Malonyl-[acyl-carrier protein] (R01626, EC 2.3.1.39). Catalysed by [acyl-carrier-protein] S-malonyltransferase: fabD (PHZ_c1557).
- Acetyl-CoA <=> Malonyl-CoA. ATP + Acetyl-CoA + HCO3- <=> ADP + Orthophosphate + Malonyl-CoA (R00742, EC 6.4.1.2). Catalysed by acetyl-CoA carboxylase, biotin carboxylase subunit: accC (PHZ_c1851); acetyl-CoA carboxylase carboxyl transferase subunit alpha: PHZ_c0748; acetyl-CoA carboxylase carboxyl transferase subunit beta: accD (PHZ_c0197); acetyl-CoA carboxylase biotin carboxyl carrier protein: accB (PHZ_c1850), PHZ_c2559.
- Acetaldehyde <=> Acetate. Acetaldehyde + NAD+ + H2O <=> Acetate + NADH + H+ (R00710, EC 1.2.1.3). Catalysed by aldehyde dehydrogenase (NAD+): aldA (PHZ_c2469), PHZ_c2846.
- Acetate <=> Acetyl-CoA. ATP + Acetate + CoA <=> AMP + Diphosphate + Acetyl-CoA (R00235, EC 6.2.1.1). Catalysed by acetyl-CoA synthetase: PHZ_c2824, acs (PHZ_c3413).
- cis-beta-D-Glucosyl-2-hydroxycinnamate <=> cis-2-Hydroxycinnamate. cis-beta-D-Glucosyl-2-hydroxycinnamate + H2O <=> cis-2-Hydroxycinnamate + D-Glucose (R04998, EC 3.2.1.21). Catalysed by beta-glucosidase: celD (PHZ_c2926), PHZ_c2929; beta-glucosidase: PHZ_c2076.
- Malonyl-CoA <=> Dodecanoyl-[acyl-carrier protein]. Malonyl-CoA + Acetyl-CoA <=> Dodecanoyl-[acyl-carrier protein] (R11671). Catalysed by 3-oxoacyl-[acyl-carrier protein] reductase: PHZ_c0959, PHZ_c1118, PHZ_c1119, fabG (PHZ_c1558), PHZ_c2229; enoyl-[acyl-carrier protein] reductase I: fabI (PHZ_c0026); [acyl-carrier-protein] S-malonyltransferase: fabD.
- L-Aspartate <=> Oxaloacetate. L-Aspartate + 2-Oxoglutarate <=> Oxaloacetate + L-Glutamate (R00355, EC 2.6.1.1). Catalysed by aspartate aminotransferase: asp.
- Pyruvate <=> Phosphoenolpyruvate. ATP + Pyruvate + H2O <=> AMP + Phosphoenolpyruvate + Orthophosphate (R00199, EC 2.7.9.2). Catalysed by pyruvate, water dikinase: ppsA (PHZ_c0457), PHZ_p0195.
- Pyruvate <=> Phosphoenolpyruvate. ATP + Pyruvate <=> ADP + Phosphoenolpyruvate (R00200, EC 2.7.1.40). Catalysed by pyruvate kinase: pyk (PHZ_c3254).
- Pyruvate <=> Acetyl-CoA. Pyruvate + CoA + NAD+ <=> Acetyl-CoA + CO2 + NADH + H+ (R00209, EC 1.2.1.104). Catalysed by pyruvate dehydrogenase E1 component subunit alpha: pdhA (PHZ_c1744), pdhA (PHZ_p0048), PHZ_p0126; pyruvate dehydrogenase E1 component subunit beta: pdhB (PHZ_c1743); pyruvate dehydrogenase E1 component: PHZ_c0073; dihydrolipoyl dehydrogenase: PHZ_c1739, lpdA; pyruvate dehydrogenase E2 component (dihydrolipoyllysine-residue acetyltransferase): aceF (PHZ_c1741).
- Pyruvate <=> Acetyl-CoA. 2 Reduced ferredoxin + Acetyl-CoA + CO2 + 2 H+ <=> 2 Oxidized ferredoxin + Pyruvate + CoA (R01196, EC 1.2.7.1, 1.2.7.11). Catalysed by 2-oxoglutarate/2-oxoacid ferredoxin oxidoreductase subunit alpha: PHZ_c1697; 2-oxoglutarate/2-oxoacid ferredoxin oxidoreductase subunit beta: PHZ_c1696; pyruvate-ferredoxin/flavodoxin oxidoreductase: PHZ_p0134.
- Oxaloacetate <=> Phosphoenolpyruvate. GTP + Oxaloacetate <=> GDP + Phosphoenolpyruvate + CO2 (R00431, EC 4.1.1.32). Catalysed by phosphoenolpyruvate carboxykinase (GTP): PHZ_c2232.
- Oxaloacetate <=> Phosphoenolpyruvate. ITP + Oxaloacetate <=> IDP + Phosphoenolpyruvate + CO2 (R00726, EC 4.1.1.32). Catalysed by phosphoenolpyruvate carboxykinase (GTP): PHZ_c2232.
- 4-Coumarate <=> 4-Hydroxystyrene. 4-Coumarate <=> 4-Hydroxystyrene + CO2 (R02952, EC 4.1.1.102). Catalysed by flavin prenyltransferase: ubiX.
- Sinapyl alcohol <=> Syringyl lignin (R03919, EC 1.11.1.21). Catalysed by catalase-peroxidase: katG (PHZ_c2899).
- L-Tyrosine <=> 3-(4-Hydroxyphenyl)pyruvate. L-Tyrosine + 2-Oxoglutarate <=> 3-(4-Hydroxyphenyl)pyruvate + L-Glutamate (R00734, EC 2.6.1.1, 2.6.1.9). Catalysed by aspartate aminotransferase: asp; histidinol-phosphate aminotransferase: hisC.
- Coniferyl alcohol <=> Guaiacyl lignin (R02596, EC 1.11.1.21). Catalysed by catalase-peroxidase: katG.
- 4-Coumaryl alcohol <=> p-Hydroxyphenyl lignin (R04007, EC 1.11.1.21). Catalysed by catalase-peroxidase: katG.
- Dimethylallyl diphosphate <=> tRNA containing 6-isopentenyladenosine. Dimethylallyl diphosphate + tRNA adenine <=> Diphosphate + tRNA containing 6-isopentenyladenosine (R01122, EC 2.5.1.75). Catalysed by tRNA dimethylallyltransferase: miaA (PHZ_c0874).
- Dimethylallyl diphosphate <=> 1-Hydroxy-2-methyl-2-butenyl 4-diphosphate. Dimethylallyl diphosphate + 2 Oxidized ferredoxin + H2O <=> 1-Hydroxy-2-methyl-2-butenyl 4-diphosphate + 2 Reduced ferredoxin + 2 H+ (R08210, EC 1.17.7.4). Catalysed by 4-hydroxy-3-methylbut-2-en-1-yl diphosphate reductase: PHZ_c2893.
- Menaquinone <=> Menaquinol. Menaquinone + H+ + NADH <=> Menaquinol + NAD+ (R02964, EC 1.6.5.2). Catalysed by NAD(P)H dehydrogenase (quinone): PHZ_c2793; NAD(P)H dehydrogenase (quinone): wrbA (PHZ_c0888).
- Isochorismate <=> Salicylate. Isochorismate <=> Salicylate + Pyruvate (R06602, EC 4.2.99.21). Catalysed by isochorismate pyruvate lyase: PHZ_c2046.
- Phylloquinol <=> Phylloquinone. Phylloquinone + NADH + H+ <=> Phylloquinol + NAD+ (R03816, EC 1.6.5.2). Catalysed by NAD(P)H dehydrogenase (quinone): PHZ_c2793; NAD(P)H dehydrogenase (quinone): wrbA.
- L-Valine <=> 3-Methyl-2-oxobutanoic acid. L-Valine + H2O + NAD+ <=> 3-Methyl-2-oxobutanoic acid + Ammonia + NADH + H+ (R01434, EC 1.4.1.9). Catalysed by leucine dehydrogenase: PHZ_c0894.
- L-Isoleucine <=> (S)-3-Methyl-2-oxopentanoic acid. L-Isoleucine + NAD+ + H2O <=> (S)-3-Methyl-2-oxopentanoic acid + Ammonia + NADH + H+ (R02196, EC 1.4.1.9). Catalysed by leucine dehydrogenase: PHZ_c0894.
- 2-Oxoglutarate <=> Succinyl-CoA. 2 Reduced ferredoxin + Succinyl-CoA + CO2 + 2 H+ <=> 2 Oxidized ferredoxin + 2-Oxoglutarate + CoA (R01197, EC 1.2.7.11, 1.2.7.3). Catalysed by 2-oxoglutarate/2-oxoacid ferredoxin oxidoreductase subunit alpha: PHZ_c1697; 2-oxoglutarate/2-oxoacid ferredoxin oxidoreductase subunit beta: PHZ_c1696.
- 2-Oxoglutarate <=> Succinyl-CoA. 2-Oxoglutarate + CoA + NAD+ <=> Succinyl-CoA + CO2 + NADH + H+ (R08549, EC 1.2.1.105). Catalysed by 2-oxoglutarate dehydrogenase E1 component: sucA (PHZ_c0160); dihydrolipoyl dehydrogenase: PHZ_c1739, lpdA; 2-oxoglutarate dehydrogenase E2 component (dihydrolipoamide succinyltransferase): sucB (PHZ_c0161).
- L-Glutamate <=> 2-Oxoglutarate. 2 L-Glutamate + NADP+ <=> L-Glutamine + 2-Oxoglutarate + NADPH + H+ (R00114, EC 1.4.1.13). Catalysed by glutamate synthase (NADPH) large chain: gltB (PHZ_c0164); glutamate synthase (NADPH) small chain: gltD (PHZ_c0165).
- L-Glutamate <=> L-Glutamyl 5-phosphate. ATP + L-Glutamate <=> ADP + L-Glutamyl 5-phosphate (R00239, EC 2.7.2.11). Catalysed by glutamate 5-kinase: proB (PHZ_c0253).
- L-Glutamate <=> N-Acetyl-L-glutamate. Acetyl-CoA + L-Glutamate <=> CoA + N-Acetyl-L-glutamate (R00259, EC 2.3.1.1). Catalysed by glutamate N-acetyltransferase / amino-acid N-acetyltransferase: argJ (PHZ_c0762); N-acetylglutamate synthase: PHZ_c1888.
- N-Acetyl-L-glutamate <=> N-Acetyl-L-glutamate 5-phosphate. ATP + N-Acetyl-L-glutamate <=> ADP + N-Acetyl-L-glutamate 5-phosphate (R02649, EC 2.7.2.8). Catalysed by acetylglutamate kinase: argB (PHZ_c0386).
- L-Glutamate + L-Aspartate 4-semialdehyde <=> 2-Oxoglutarate + L-2,4-Diaminobutanoate (R06977, EC 2.6.1.76). Catalysed by diaminobutyrate-2-oxoglutarate transaminase: PHZ_c1336.
- Uroporphyrinogen I <=> Coproporphyrinogen I. Uroporphyrinogen I <=> Coproporphyrinogen I + 4 CO2 (R04972, EC 4.1.1.37). Catalysed by uroporphyrinogen decarboxylase: hemE.
- Heme <=> Heme O. Heme + H2O + trans,trans-Farnesyl diphosphate <=> Heme O + Diphosphate (R07411, EC 2.5.1.141). Catalysed by heme o synthase: PHZ_c0544.
- Heme O <=> Heme A. Heme O + H2O + 2 Acceptor <=> Heme A + 2 Reduced acceptor (R07412, EC 1.17.99.9). Catalysed by heme a synthase: PHZ_c1654.
- 3-Phospho-D-glycerate <=> 3-Phospho-D-glyceroyl phosphate. ATP + 3-Phospho-D-glycerate <=> ADP + 3-Phospho-D-glyceroyl phosphate (R01512, EC 2.7.2.3). Catalysed by phosphoglycerate kinase: pgk (PHZ_c3192), PHZ_p0042.
- 3-Phospho-D-glycerate <=> 3-Phosphonooxypyruvate. 3-Phospho-D-glycerate + NAD+ <=> 3-Phosphonooxypyruvate + NADH + H+ (R01513, EC 1.1.1.95). Catalysed by D-3-phosphoglycerate dehydrogenase / 2-oxoglutarate reductase: serA (PHZ_c3272).
- L-Serine <=> Pyruvate. L-Serine <=> Pyruvate + Ammonia (R00220, EC 4.3.1.17, 4.3.1.19). Catalysed by L-serine dehydratase: sdaA (PHZ_c0602); threonine dehydratase: PHZ_c3345.
- L-Serine <=> O-Phospho-L-serine. O-Phospho-L-serine + H2O <=> L-Serine + Orthophosphate (R00582, EC 3.1.3.3). Catalysed by phosphoserine phosphatase: serB (PHZ_c0875).
- O-Phospho-L-serine <=> 3-Phosphonooxypyruvate. O-Phospho-L-serine + 2-Oxoglutarate <=> 3-Phosphonooxypyruvate + L-Glutamate (R04173, EC 2.6.1.52). Catalysed by phosphoserine aminotransferase: serC (PHZ_c3273).
- L-Serine <=> L-Cysteine. L-Serine + Hydrogen sulfide <=> L-Cysteine + H2O (R00891, EC 4.2.1.22). Catalysed by cystathionine beta-synthase: PHZ_c0071.
- L-Serine <=> L-Cystathionine. L-Serine + L-Homocysteine <=> L-Cystathionine + H2O (R01290, EC 4.2.1.22). Catalysed by cystathionine beta-synthase: PHZ_c0071.
- L-Cystathionine <=> L-Cysteine. L-Cystathionine + H2O <=> L-Cysteine + Ammonia + 2-Oxobutanoate (R01001, EC 4.4.1.1). Catalysed by cystathionine gamma-lyase: PHZ_c0072.
- L-Cystathionine <=> L-Homocysteine. L-Cystathionine + H2O <=> L-Homocysteine + Ammonia + Pyruvate (R01286, EC 4.4.1.13). Catalysed by cysteine-S-conjugate beta-lyase: PHZ_c1462, PHZ_c1631.
- L-Homocysteine <=> L-Methionine. 5-Methyltetrahydrofolate + L-Homocysteine <=> Tetrahydrofolate + L-Methionine (R00946, EC 2.1.1.13). Catalysed by 5-methyltetrahydrofolate--homocysteine methyltransferase: PHZ_c2649, PHZ_c2650.
- 2-(2'-Methylthio)ethylmalic acid <=> 3-(2'-Methylthio)ethylmalic acid (R08620, EC 4.2.1.170). Catalysed by 3-isopropylmalate/(R)-2-methylmalate dehydratase large subunit: leuC.
- 2-Oxo-5-methylthiopentanoic acid <=> Homomethionine. 2-Oxo-5-methylthiopentanoic acid + L-Amino acid <=> Homomethionine + 2-Oxo acid (R08622, EC 2.6.1.-). Catalysed by branched-chain amino acid aminotransferase: PHZ_c2017, ilvE.
- 2-Phospho-D-glycerate <=> Phosphoenolpyruvate. 2-Phospho-D-glycerate <=> Phosphoenolpyruvate + H2O (R00658, EC 4.2.1.11). Catalysed by enolase 1/2/3: PHZ_c1747.
- 2-Phospho-D-glycerate <=> 3-Phospho-D-glycerate (R01518, EC 5.4.2.11). Catalysed by 2,3-bisphosphoglycerate-dependent phosphoglycerate mutase: gpm (PHZ_c2957), PHZ_p0028, PHZ_p0066.
- Ammonia <=> L-Glutamine. L-Glutamine + H2O <=> L-Glutamate + Ammonia (R00256, EC 3.5.1.2, 6.3.5.5). Catalysed by carbamoyl-phosphate synthase large subunit: carB; carbamoyl-phosphate synthase small subunit: carA; phosphoribosylformylglycinamidine synthase subunit PurQ / glutaminase: purQ (PHZ_c1013).
- L-Proline <=> (S)-1-Pyrroline-5-carboxylate. L-Proline + NAD+ <=> (S)-1-Pyrroline-5-carboxylate + NADH + H+ (R01248, EC 1.5.1.2). Catalysed by pyrroline-5-carboxylate reductase: proC (PHZ_c2855).
- L-Proline <=> (S)-1-Pyrroline-5-carboxylate. L-Proline + NADP+ <=> (S)-1-Pyrroline-5-carboxylate + NADPH + H+ (R01251, EC 1.5.1.2). Catalysed by pyrroline-5-carboxylate reductase: proC.
- L-Proline <=> (S)-1-Pyrroline-5-carboxylate. L-Proline + Quinone <=> (S)-1-Pyrroline-5-carboxylate + Hydroquinone (R01253, EC 1.5.5.2). Catalysed by RHH-type transcriptional regulator, proline utilization regulon repressor / proline dehydrogenase / delta 1-pyrroline-5-carboxylate dehydrogenase: putA (PHZ_c0339).
- ATP + Glycerol <=> ADP + sn-Glycerol 3-phosphate (R00847, EC 2.7.1.30). Catalysed by glycerol kinase: glpK (PHZ_c1182).
- Links D-Glyceraldehyde and D-Glycerate. D-Glyceraldehyde + NAD+ + H2O <=> D-Glycerate + NADH + H+ (R01752, EC 1.2.1.3). Catalysed by aldehyde dehydrogenase (NAD+): aldA, PHZ_c2846.
- Phosphatidate <=> CDP-diacylglycerol. CTP + Phosphatidate <=> Diphosphate + CDP-diacylglycerol (R01799, EC 2.7.7.41). Catalysed by phosphatidate cytidylyltransferase: cdsA (PHZ_c1775).

The pathway described above: Biosynthesis of secondary metabolites - Phenylobacterium zucineum
KEGG pathway pzu01110
